SRR9274987.asm1 (Gibbons-Lab/2021_microbiome_course_data): Tyrosine, Tryptophan, and Phenylalanine Metabolism
Organism: an organism or community that the file does not name
22 reactions and 24 genes.
The model file names no subsystems; reactions are grouped by the subsystem or pathway that their identifiers have in BiGG, VMH, KEGG or MetaCyc, so a group may be only a fragment of its pathway.

1. 3-deoxy-D-arabino-heptulosonate 7-phosphate synthetase (DDPA), EC 2.5.1.54
   D-Erythrose 4-phosphate + H2O + Phosphoenolpyruvate => 2-Dehydro-3-deoxy-D-arabino-heptonate 7-phosphate + Phosphate  (cytosol)
   Genes: k141_18_30 or k141_18_31

2. 3-dehydroquinate synthase (DHQS), EC 4.2.3.4
   2-Dehydro-3-deoxy-D-arabino-heptonate 7-phosphate => 3-Dehydroquinate + Phosphate  (cytosol)
   Genes: k141_65_26

3. 3-dehydroquinate dehydratase, irreversible (DHQTi), EC 4.2.1.10
   3-Dehydroquinate => 3-Dehydroshikimate + H2O  (cytosol)
   Genes: k141_11_14 or k141_65_25 or k141_65_26

4. Shikimate dehydrogenase (SHK3Dr), EC 1.1.1.25, 1.1.1.282
   3-Dehydroshikimate + H+ + NADPH <=> NADP+ + Shikimate  (cytosol)
   Genes: k141_47_75 or k141_65_26

5. Shikimate kinase (SHKK), EC 2.7.1.71
   ATP + Shikimate => ADP + H+ + Shikimate 5-phosphate  (cytosol)
   Genes: k141_65_26

6. 3-phosphoshikimate 1-carboxyvinyltransferase (PSCVT), EC 2.5.1.19
   Phosphoenolpyruvate + Shikimate 5-phosphate <=> 5-O-(1-Carboxyvinyl)-3-phosphoshikimate + Phosphate  (cytosol)
   Genes: k141_44_26 or k141_65_26

7. Chorismate synthase (CHORS), EC 4.2.3.5
   5-O-(1-Carboxyvinyl)-3-phosphoshikimate => Chorismate + Phosphate  (cytosol)
   Genes: k141_65_27

8. Anthranilate synthase (ANS), EC 4.1.3.27
   Chorismate + L-Glutamine => Anthranilate + L-Glutamate + H+ + Pyruvate  (cytosol)
   Genes: k141_15_35 or k141_22_9 or (k141_15_35 and k141_22_9) or (k141_22_9 and k141_32_14)

9. Anthranilate phosphoribosyltransferase (ANPRT), EC 2.4.2.18
   Anthranilate + 5-Phospho-alpha-D-ribose 1-diphosphate => Diphosphate + N-(5-Phospho-D-ribosyl)anthranilate  (cytosol)
   Genes: k141_15_35 or k141_22_9 or k141_32_14

10. Phosphoribosylanthranilate isomerase (irreversible) (PRAIi), EC 5.3.1.24
   N-(5-Phospho-D-ribosyl)anthranilate => 1-(2-Carboxyphenylamino)-1-deoxy-D-ribulose 5-phosphate  (cytosol)
   Genes: k141_2_32

11. Indole-3-glycerol-phosphate synthase (IGPS), EC 4.1.1.48
   1-(2-Carboxyphenylamino)-1-deoxy-D-ribulose 5-phosphate + H+ => C'-(3-Indolyl)-glycerol 3-phosphate + CO2 + H2O  (cytosol)
   Genes: k141_15_35 or k141_70_23

12. Tryptophan synthase (indoleglycerol phosphate) (TRPS1), EC 4.2.1.20
   C'-(3-Indolyl)-glycerol 3-phosphate + L-Serine => Glyceraldehyde 3-phosphate + H2O + L-Tryptophan  (cytosol)
   Genes: k141_70_22 or k141_70_23 or (k141_70_22 and k141_70_23)

13. Tryptophan synthase (indoleglycerol phosphate) (TRPS3), EC 4.1.2.8, 4.2.1.20
   C'-(3-Indolyl)-glycerol 3-phosphate => Glyceraldehyde 3-phosphate + Indole  (cytosol)
   Genes: k141_70_22 or k141_70_23 or (k141_70_22 and k141_70_23)

14. Tryptophan synthase (indole) (TRPS2), EC 4.2.1.122, 4.2.1.20
   Indole + L-Serine => H2O + L-Tryptophan  (cytosol)
   Genes: k141_70_23 or (k141_70_22 and k141_70_23)

15. Phenylalanine transaminase (PHETA1), EC 2.6.1.1, 2.6.1.5, 2.6.1.57, 2.6.1.9
   2-Oxoglutarate + L-Phenylalanine <=> L-Glutamate + Phenylpyruvate  (cytosol)
   Genes: k141_11_51 or k141_33_16 or k141_41_6 or k141_45_4 or k141_47_67 or k141_70_64

16. Tyrosine transaminase (TYRTA), EC 2.6.1.1, 2.6.1.5, 2.6.1.57, 2.6.1.9
   2-Oxoglutarate + L-Tyrosine <=> 3-(4-Hydroxyphenyl)pyruvate + L-Glutamate  (cytosol)
   Genes: k141_11_51 or k141_41_6 or k141_45_4 or k141_47_67 or k141_70_64

17. Tyrosine transaminase  irreversible (TYRTAi), EC 2.6.1.1, 2.6.1.5, 2.6.1.57, 2.6.1.9
   3-(4-Hydroxyphenyl)pyruvate + L-Glutamate => 2-Oxoglutarate + L-Tyrosine  (cytosol)
   Genes: k141_11_51 or k141_33_16

18. Chorismate mutase (CHORM), EC 5.4.99.5
   Chorismate => Prephenate  (cytosol)
   Genes: k141_25_17

19. Prephenate dehydrogenase (PPND), EC 1.3.1.12
   NAD+ + Prephenate => 3-(4-Hydroxyphenyl)pyruvate + CO2 + NADH  (cytosol)
   Genes: k141_25_17 or k141_52_29

20. Prephenate dehydratase (PPNDH), EC 4.2.1.51, 4.2.1.91
   H+ + Prephenate => CO2 + H2O + Phenylpyruvate  (cytosol)
   Genes: k141_52_30

21. Indole 3 pyruvate decarboxylase (INDPYRD), EC 4.1.1.43, 4.1.1.74
   H+ + Indolepyruvate <=> CO2 + Indole 3 acetaldehyde  (cytosol)

22. Aldehyde dehydrogenase  indole 3 acetaldehyde  NADP (ALDD20y), EC 1.2.1.5
   H2O + Indole 3 acetaldehyde + NADP+ => 2 H+ + Indole 3 acetate + NADPH  (cytosol)
   Genes: k141_74_41